One subsystem of Rectum.out.p_ctg.gfa.seq.fa.len.circular.fa.179 (ParkinsonLab/ChickenGIT_modeling), a genome-scale metabolic model of an organism or community that the file does not name: 8 reactions and 2 genes.

reaction | equation | compartment | EC | gene rule | PMID
D-Ribose 1,5-phosphomutase | Ribose 1-phosphate ⇌ ribose-5-phosphate | cytosol | 5.4.2.2, 2.7.5.1 | Rectum_out_p_ctg_gfa_seq_fa_len_circular_544632_543106 | -
alpha-D-Hexose 1-phosphate 1,6-phosphomutase | alpha-D-Hexose 1-phosphate ⇌ alpha-D-Hexose 6-phosphate | cytosol | 5.4.2.2, 2.7.5.1 | Rectum_out_p_ctg_gfa_seq_fa_len_circular_544632_543106 | -
1,4-alpha-D-Glucan:orthophosphate alpha-D-glucosyltransferase | Phosphate + Starch → Glucose-1-phosphate + Amylose | cytosol | 2.4.1.1 | Rectum_out_p_ctg_gfa_seq_fa_len_circular_1228769_1230838 | -
alpha-D-Glucose 1-phosphate 1,6-phosphomutase | Glucose-1-phosphate ⇌ D-glucose-6-phosphate | cytosol | 5.4.2.2, 2.7.5.1 | Rectum_out_p_ctg_gfa_seq_fa_len_circular_544632_543106 | -
glycogen phosphorylase | Phosphate + branching glycogen ⇌ Glucose-1-phosphate + glycogen(n-1)branch | cytosol | 2.4.1.1 | Rectum_out_p_ctg_gfa_seq_fa_len_circular_1228769_1230838 | -
alpha-D-glucose 1,6-phosphomutase | Glucose-1-phosphate ⇌ beta-D-Glucose 6-phosphate | cytosol | 5.4.2.2, 2.7.5.1 | Rectum_out_p_ctg_gfa_seq_fa_len_circular_544632_543106 | -
D-Ribose 1,5-phosphomutase | Ribose 1-phosphate ⇌ alpha-D-Ribose 5-phosphate | cytosol | 5.4.2.2, 2.7.5.1 | Rectum_out_p_ctg_gfa_seq_fa_len_circular_544632_543106 | -
R06185 | Phosphate + Dextrin → Glucose-1-phosphate + Amylose | cytosol | 2.4.1.1 | Rectum_out_p_ctg_gfa_seq_fa_len_circular_1228769_1230838 | -

Subsystem: glycogen degradation II